Butanoate metabolism in Tropheryma whipplei (strain Twist)
Subsystem of Path2Models BMID000000140328, a genome-scale metabolic model of Tropheryma whipplei (strain Twist). It holds 7 reactions and 11 genes.
The model assigns no subsystems; reactions are grouped by the KEGG pathway of their KEGG reaction, so a group may be only a fragment of its pathway. Arrows are two-way because the pipeline did not curate directions.

1. 4-aminobutanoate:2-oxoglutarate aminotransferase, EC 2.6.1.19
   4-oxobutanoate + L-glutamate <-> 4-aminobutanoate + 2-oxoglutarate  (intracellular)
   Genes: TWT633

2. 4-aminobutyrate transaminase (pyruvate dependent), EC 2.6.1.-, 2.6.1.96
   4-oxobutanoate + L-alanine zwitterion <-> 4-aminobutanoate + pyruvate  (intracellular)
   Genes: TWT633

3. pyruvate:pyruvate acetaldehydetransferase (decarboxylating), EC 2.2.1.6, 4.1.3.18
   H(+) + 2 pyruvate <-> CO(2) + 2-acetyllactate  (intracellular)
   Genes: TWT205 or TWT206

4. pyruvate:ferredoxin 2-oxidoreductase (CoA-acetylating), EC 1.2.7.-, 1.2.7.1
   H(+) + CO(2) + reduced ferredoxin + acetyl-CoA(4-) <-> CoA + oxidized ferredoxin + pyruvate  (intracellular)
   Genes: TWT019 or TWT255 or TWT502 or TWT629 or TWT788 or TWT789 or TWT790

5. Acetyl-CoA:formate C-acetyltransferase, EC 1.97.1.4, 2.3.1.54
   CoA + pyruvate <-> acetyl-CoA(4-) + formate  (intracellular)
   Genes: TWT019 or TWT255 or TWT502 or TWT629 or TWT788 or TWT789 or TWT790

6. R03544, EC 1.1.1.-
   H(+) + NADH(2-) + butanal <-> butan-1-ol + NAD(+)  (intracellular)
   Genes: TWT016

7. R03545, EC 1.1.1.-
   H(+) + butanal + NADPH <-> butan-1-ol + NADP(+)  (intracellular)
   Genes: TWT016